A KEGG organism pathway
Organism: Rhodovulum sp. MB263 (Prokaryotes > Bacteria > Alphaproteobacteria > Rhodovulum)
The steps and any description are KEGG's general ones. This genome's genes are matched to them by orthology.

## Genes
  B5V46_12705: ornithine decarboxylase [K01581; EC 4.1.1.17]
  B5V46_17605: ubiquinol-cytochrome c reductase iron-sulfur subunit [K00411; EC 7.1.1.8]

Name of this pathway: Efferocytosis - Rhodovulum sp. MB263
KEGG pathway rhm04148
Class: Cellular Processes > Transport and catabolism
